Fatty Acid Metabolism in an organism or community that the file does not name
Subsystem of SRR9205544.asm1 (Gibbons-Lab/2021_microbiome_course_data), a genome-scale metabolic model of an organism or community that the file does not name. It holds 65 reactions and 10 genes.
The model file names no subsystems; reactions are grouped by the subsystem or pathway that their identifiers have in BiGG, VMH, KEGG or MetaCyc, so a group may be only a fragment of its pathway.

1. 3 hydroxyacyl CoA dehydratase  3 hydroxynonanoyl CoA
   H2O + Nona 2 enoyl CoA ⇌ 3 Hydroxynonanoyl CoA  (cytosol)
   Genes: k141_100_87

2. 3 hydroxyacyl CoA dehydrogenase  3 oxononaryl CoA
   3 Hydroxynonanoyl CoA + NAD+ → 3 Oxononanoyl CoA + H+ + NADH  (cytosol)

3. Acetyl CoA C acyltransferase  3 oxononaryl CoA
   3 Oxononanoyl CoA + CoA → Acetyl-CoA + Heptanoyl-COA  (cytosol)

4. Acyl CoA dehydrogenase  heptanoyl CoA
   FAD + Heptanoyl-COA + 2 H+ ⇌ FADH2 + Hep 2 enoyl CoA  (cytosol)

5. 3 hydroxyacyl CoA dehydratase  3 hydroxyheptanoyl CoA
   H2O + Hep 2 enoyl CoA ⇌ 3 Hydroxyheptanoyl CoA  (cytosol)
   Genes: k141_100_87

6. 3 hydroxyacyl CoA dehydrogenase   3 oxoheptaryl CoA
   3 Hydroxyheptanoyl CoA + NAD+ → 3 oxoheptanoyl CoA + H+ + NADH  (cytosol)

7. Acetyl CoA C acyltransferase  3 oxoheptaryl CoA
   3 oxoheptanoyl CoA + CoA → Acetyl-CoA + Pentanoyl-CoA  (cytosol)

8. Fatty acid CoA thioesterase  pentanoate
   H2O + Pentanoyl-CoA → CoA + H+ + Pentanoate  (cytosol)

9. Fatty acid  CoA ligase  pentanoate
   ATP + CoA + Pentanoate → AMP + Diphosphate + Pentanoyl-CoA  (cytosol)
   Genes: k141_31_120

10. Fatty acid CoA thioesterase  heptanoate
   H2O + Heptanoyl-COA → CoA + H+ + Heptanoate  (cytosol)

11. Acyl-CoA synthetase (7:0)
   ATP + CoA + Heptanoate → AMP + Heptanoyl-COA + Diphosphate  (cytosol)
   Genes: k141_31_120 or k141_88_199

12. 3 hydroxyacyl CoA dehydratase  3 hydroxyphenyldecanoyl CoA
   H2O + Phenyl deca 2 enoyl CoA ⇌ 3 Hydroxyphenyldecanoyl CoA  (cytosol)
   Genes: k141_100_87

13. 3 hydroxyacyl CoA dehydrogenase  3 oxophenydecanoyl CoA
   3 Hydroxyphenyldecanoyl CoA + NAD+ → 3 Oxophenyldecanoyl CoA + H+ + NADH  (cytosol)

14. 3 hydroxyacyl CoA dehydratase  3 hydroxyphenylnonanoyl CoA
   H2O + Phenyl nona 2 enoyl CoA ⇌ 3 Hydroxyphenylnonanoyl CoA  (cytosol)
   Genes: k141_100_87

15. 3 hydroxyacyl CoA dehydrogenase  3 oxophenynonanoyl CoA
   3 Hydroxyphenylnonanoyl CoA + NAD+ → 3 Oxophenylnonanoyl CoA + H+ + NADH  (cytosol)

16. 3 hydroxyacyl CoA dehydratase  3 hydroxyphenyloctanoyl CoA
   H2O + Phenyl octa 2 enoyl CoA ⇌ 3 Hydroxyphenyloctanoyl CoA  (cytosol)
   Genes: k141_100_87

17. 3 hydroxyacyl CoA dehydrogenase  3 oxophenyoctanoyl CoA
   3 Hydroxyphenyloctanoyl CoA + NAD+ → 3 Oxophenyloctanoyl CoA + H+ + NADH  (cytosol)

18. Acetyl CoA C acyltransferase  3 oxophenyloctanoyl CoA
   3 Oxophenyloctanoyl CoA + CoA → Acetyl-CoA + Phenyl Hexanoyl CoA Phe C160CoA  (cytosol)

19. Acyl CoA dehydrogenase  Phenylhexanoyl CoA
   FAD + Phenyl Hexanoyl CoA Phe C160CoA + 2 H+ ⇌ FADH2 + Phenyl hexa 2 enoyl CoA  (cytosol)

20. 3 hydroxyacyl CoA dehydratase  3 hydroxyphenylhexanoyl CoA
   H2O + Phenyl hexa 2 enoyl CoA ⇌ 3 Hydroxyphenylhexanoyl CoA  (cytosol)
   Genes: k141_100_87

21. 3 hydroxyacyl CoA dehydrogenase  3 oxophenyhexanoyl CoA
   3 Hydroxyphenylhexanoyl CoA + NAD+ → 3 Oxophenylhexanoyl CoA + H+ + NADH  (cytosol)

22. Acetyl CoA C acyltransferase  3 oxophenylhexanoyl CoA
   3 Oxophenylhexanoyl CoA + CoA → Acetyl-CoA + 4 Phenyl butyryl CoA Phe C4CoA  (cytosol)

23. Acyl CoA dehydrogenase  Phenylbutyryl CoA
   FAD + 4 Phenyl butyryl CoA Phe C4CoA + 2 H+ ⇌ FADH2 + 4 Phenyl but 2 enoyl CoA  (cytosol)

24. 3 hydroxyacyl CoA dehydratase  3 hydroxyphenylbutyryl CoA
   H2O + 4 Phenyl but 2 enoyl CoA ⇌ 3 Hydroxyphenylbutanoyl CoA  (cytosol)
   Genes: k141_100_87

25. 3 hydroxyacyl CoA dehydrogenase  3 oxophenybutyryl CoA
   3 Hydroxyphenylbutanoyl CoA + NAD+ → 3 Oxophenylbutanoyl CoA + H+ + NADH  (cytosol)

26. 3 hydroxyacyl CoA dehydratase  3 hydroxyphenylheptanoyl CoA
   H2O + Phenyl hepta 2 enoyl CoA ⇌ 3 Hydroxyphenylheptanoyl CoA  (cytosol)
   Genes: k141_100_87

27. 3 hydroxyacyl CoA dehydrogenase  3 oxophenyheptanoyl CoA
   3 Hydroxyphenylheptanoyl CoA + NAD+ → 3 Oxophenylheptanoyl CoA + H+ + NADH  (cytosol)

28. 3 hydroxyacyl CoA dehydratase  3 hydroxyphenylpentanoyl CoA
   H2O + Phenyl pent 2 enoyl CoA ⇌ 3 Hydroxyphenylpentanoyl CoA  (cytosol)
   Genes: k141_100_87

29. 3 hydroxyacyl CoA dehydrogenase  3 oxophenypentanoyl CoA
   3 Hydroxyphenylpentanoyl CoA + NAD+ → 3 Oxophenylpentanoyl CoA + H+ + NADH  (cytosol)

30. 3 hydroxyacyl CoA dehydratase  3 hydroxy 6 acetylthiohexanoyl CoA
   6 acetylthiohex 2 enoyl CoA + H2O ⇌ 3 Hydroxy 6 acetylthiohexanoyl CoA  (cytosol)
   Genes: k141_100_87

31. 3 hydroxyacyl CoA dehydrogenase  3 oxo 6acetylthiohexanoyl CoA
   3 Hydroxy 6 acetylthiohexanoyl CoA + NAD+ → 3 Oxo 6 acetylthiohexanoyl CoA + H+ + NADH  (cytosol)

32. Acetyl CoA C acyltransferase  3 oxo 6 acetylthiohexanoyl CoA
   3 Oxo 6 acetylthiohexanoyl CoA + CoA → 4 Acetylthiobutanoyl CoA + Acetyl-CoA  (cytosol)

33. Acyl CoA dehydrogenase  4 acetylthiobutanoyl CoA
   4 Acetylthiobutanoyl CoA + FAD + 2 H+ ⇌ 4 acetylthiobut 2 enoyl CoA + FADH2  (cytosol)

34. 3 hydroxyacyl CoA dehydratase  3 hydroxy 4 acetylthiobutanoyl CoA
   4 acetylthiobut 2 enoyl CoA + H2O ⇌ 3 Hydroxy 4 acetylthiobutanyl CoA  (cytosol)
   Genes: k141_100_87

35. 3 hydroxyacyl CoA dehydratase  3 hydroxy  7Z  tetradecenyl CoA
   S 3 hydroxy 7Z tetradecenyl CoA ⇌ H2O + Trans cis tetradeca 2 7 dienoyl CoA  (cytosol)
   Genes: k141_100_87

36. 3 hydroxyacyl CoA dehydratase  3 hydroxy  5Z  dodedecenyl CoA
   S 3 hydroxy 5Z dodedecenyl CoA ⇌ Trans cis dodedeca 2 5 dienoyl CoA + H2O  (cytosol)
   Genes: k141_100_87

37. 3 hydroxyacyl CoA dehydratase  3 hydroxy  5Z  tetradecenyl CoA
   3-hydroxy-(5Z)-dodecenoyl-CoA ⇌ H2O + Trans cis tetradeca 2 5 dienoyl CoA  (cytosol)
   Genes: k141_100_87

38. 3 hydroxyacyl CoA dehydratase  3 hydroxy  5Z 8Z  tetradec dienyl CoA
   S 3 hydroxy 5Z 8Z tetradecedienyl CoA ⇌ H2O + Trans cis cis tetradec 2 5 8 trienoyl CoA  (cytosol)
   Genes: k141_100_87

39. 3 hydroxyacyl CoA dehydratase  3 hydroxy  6Z  dodedecenyl CoA
   S 3 hydroxy 6Z dodedecenyl CoA ⇌ Trans cis dodedec 2 6 dienoyl CoA + H2O  (cytosol)
   Genes: k141_100_87

40. 3 hydroxyacyl CoA dehydratase  3 hydroxy  4Z  decenyl CoA
   3 Hydroxy 4Z decenoyl CoA ⇌ 2 trans 4 cis decadienoyl CoA + H2O  (cytosol)
   Genes: k141_100_87

41. Linoleoyl-CoA hydrolase (18:2(9Z,12Z)), EC 3.1.2.2
   H2O + Linoleic coenzyme A → CoA + H+ + Linoleic acid (all cis C18:2) n-6  (cytosol)

42. Fatty acid  CoA ligase  tetradecenoate, EC 6.2.1.3
   ATP + CoA + Tetradecenoate (n-C14:1) → AMP + Diphosphate + Tetradecenoyl-CoA (n-C14:1CoA)  (cytosol)
   Genes: k141_14_132 or k141_31_120 or k141_88_199 or k141_92_22 or k141_9_44

43. Fatty acid  CoA ligase  hexanoate
   ATP + CoA + Hexanoate (n-C6:0) → AMP + Hexanoyl-CoA (n-C6:0CoA) + Diphosphate  (cytosol)
   Genes: k141_31_120

44. FAD_11
   CoA + FAD + NAD+ + Octanoyl-CoA (n-C8:0CoA) + 2 H+ → Acetyl-CoA + FADH2 + Hexacosanoyl-CoA + NADH  (cytosol)

45. FAD_12
   CoA + FAD + Hexacosanoyl-CoA + NAD+ → Acetyl-CoA + Butanoyl-CoA + FADH2 + NADH + 2 H+  (cytosol)

46. FAD_13
   Butanoyl-CoA + CoA + FAD + 3 H2O + NAD+ → 2 Acetyl-CoA + FADH2 + 3 H+ + NADH  (cytosol)

47. Fatty acid oxidation (n-C16:0)
   ATP + 8 CoA + 7 FAD + 7 H2O + Hexadecanoate (n-C16:0) + 7 NAD+ → 8 Acetyl-CoA + AMP + 7 FADH2 + 7 H+ + 7 NADH + Diphosphate  (cytosol)

48. Fatty acid synthase  n C120, EC 2.3.1.85
   Decanoate (n-C10:0) + 3 H+ + Malonyl CoA + 2 NADPH → CO2 + CoA + Dodecanoate (n-C12:0) + H2O + 2 NADP+  (cytosol)

49. Fatty acid synthase  n C140, EC 2.3.1.85
   Dodecanoate (n-C12:0) + 3 H+ + Malonyl CoA + 2 NADPH → CO2 + CoA + H2O + 2 NADP+ + Tetradecanoate (n-C14:0)  (cytosol)
   Genes: k141_101_35

50. Fatty acid oxidation (tetradecanoate)
   ATP + 7 CoA + 6 FAD + 6 H2O + 6 NAD+ + Tetradecanoate (n-C14:0) → 7 Acetyl-CoA + AMP + 6 FADH2 + 6 H+ + 6 NADH + Diphosphate  (cytosol)

51. Long-Chain-Fatty-Acid Coenzyme A Ligase
   ATP + CoA + Dodecanoate (n-C12:0) → AMP + Dodecanoyl-CoA (n-C12:0CoA) + Diphosphate  (cytosol)
   Genes: k141_14_132 or k141_31_120 or k141_88_199 or k141_92_22

52. 3 hydroxyacyl CoA dehydrogenase  3 oxo  7Z  tetradecenyl CoA
   S 3 hydroxy 7Z tetradecenyl CoA + NAD+ → 3 oxo 7Z tetradecenyl CoA + H+ + NADH  (cytosol)

53. 3 hydroxyacyl CoA dehydrogenase  3 oxo  5Z  dodedecenyl CoA
   S 3 hydroxy 5Z dodedecenyl CoA + NAD+ → 3 oxo 5Z dodedecenyl CoA + H+ + NADH  (cytosol)

54. Acetyl CoA C acyltransferase  cis dec 3 enoyl CoA  C101d3
   3 oxo 5Z dodedecenyl CoA + CoA → Acetyl-CoA + 1-decanoyl-CoA  (cytosol)

55. Decenyl coa cis trans isomerization  cis dec 3 enoyl CoA
   1-decanoyl-CoA → Trans-Dec-2-enoyl-CoA + H+  (cytosol)

56. 3 hydroxyacyl CoA dehydrogenase  3 oxo  5Z  tetradecenyl CoA
   3-hydroxy-(5Z)-dodecenoyl-CoA + NAD+ → 3 oxo 5Z tetradecenyl CoA + H+ + NADH  (cytosol)

57. 3 hydroxyacyl CoA dehydrogenase  3 oxo  5Z 8Z  tetradec dienyl CoA
   S 3 hydroxy 5Z 8Z tetradecedienyl CoA + NAD+ → 3 oxo 5Z 8Z tetradec dienyl CoA + H+ + NADH  (cytosol)

58. Acetyl CoA C acyltransferase  cis cis dodedec 3 6 dienoyl CoA
   3 oxo 5Z 8Z tetradec dienyl CoA + CoA → Acetyl-CoA + Cis cis dodedec 3 6 dienoyl CoA  (cytosol)

59. Cis trans isomerization  cis trans isomerization  3Z 6Z dodec dienoyl CoA
   Cis cis dodedec 3 6 dienoyl CoA → Trans cis dodedec 2 6 dienoyl CoA  (cytosol)

60. 3 hydroxyacyl CoA dehydrogenase  3 oxo  6Z  dodedecenyl CoA
   S 3 hydroxy 6Z dodedecenyl CoA + NAD+ → 3 oxo 6Z dodedecenyl CoA + H+ + NADH  (cytosol)

61. 3 hydroxyacyl CoA dehydrogenase  3 oxo  4Z  decenyl CoA
   3 Hydroxy 4Z decenoyl CoA + NAD+ → 3 oxo 4Z decenoyl CoA + H+ + NADH  (cytosol)

62. Palmitoyl Coenzyme A Hydrolase
   H2O + Vaccenyl coenzyme A → CoA + H+ + Vaccenic acid  (cytosol)

63. Malonyl-CoA Decarboxylase cytoplasmic, EC 4.1.1.9
   H+ + Malonyl CoA → Acetyl-CoA + CO2  (cytosol)
   Genes: k141_15_51 and k141_83_52 and k141_92_312

64. Fatty acid CoA thioesterase  nonanoate
   H2O + Nonanoyl CoA → CoA + H+ + Nonanoate  (cytosol)

65. Fatty acid  CoA ligase  nonanoic acid
   ATP + CoA + Nonanoate → AMP + Nonanoyl CoA + Diphosphate  (cytosol)
   Genes: k141_31_120